Glycolysis / Gluconeogenesis in Staphylococcus aureus subsp. aureus 11819-97
Subsystem of 1123523.3 (emmamglass/PATHGENN), a genome-scale metabolic model of Staphylococcus aureus subsp. aureus 11819-97. It holds 31 reactions and 54 genes.
The model file names no subsystems; reactions are grouped by the subsystem or pathway that their identifiers have in BiGG, VMH, KEGG or MetaCyc, so a group may be only a fragment of its pathway.
Identifiers like seqi:A6J79_07920 are KEGG genes, often of other species, which seem to stand in for this genome's matching genes.

- 3-Phosphoglycerate ⇌ 2-Phospho-D-glycerate in the cytosol. 2-Phospho-D-glycerate 2,3-phosphomutase (EC 5.4.2.1, 5.4.2.11, 5.4.2.12), encoded by seqi:A6J79_07920 or sau:SA2204 or sah:SaurJH1_0816 or suz:MS7_0366.
- 2-Phospho-D-glycerate ⇌ H2O + Phosphoenolpyruvate in the cytosol. 14-3-2-protein (EC 4.2.1.11), encoded by sau:SA0731.
- ADP + Phosphoenolpyruvate + H+ ⇌ ATP + Pyruvate in the cytosol. ATP:pyruvate 2-O-phosphotransferase (EC 2.7.1.40), encoded by sau:SA1520.
- 2 Oxidizedferredoxin + CoA + Pyruvate ⇌ 2 Reducedferredoxin + CO2 + Acetyl-CoA + H+ in the cytosol. pyruvate synthase (EC 1.2.7.-, 1.2.7.1), encoded by suz:MS7_1247 or sau:SA1132.
- Dihydrolipoamide + Acetyl-CoA ⇌ S-Acetyldihydrolipoamide + CoA in the cytosol. DIHYDLIPACETRANS-RXN (EC 2.3.1.12), encoded by sam:MW0978.
- Lipoamide + 2-Hydroxyethyl-ThPP ⇌ TPP + S-Acetyldihydrolipoamide in the cytosol. 2-(alpha-Hydroxyethyl)thiamine diphosphate:lipoamide (EC 1.2.4.1), encoded by sau:SA0943-1 or sau:SA0944.
- Pyruvate + TPP + H+ → 2-Hydroxyethyl-ThPP + CO2 in the cytosol. pyruvate dehydrogenase E1 component alpha subunit (EC 1.2.4.1, 2.2.1.6, 4.1.1.1), encoded by sau:SA0943-1 or suz:MS7_2235 or sau:SA0944 or suz:MS7_2066 or sau:SA1860.
- L-Lactate + NAD ⇌ NADH + Pyruvate + H+ in the cytosol. (S)-Lactate:NAD+ oxidoreductase (EC 1.1.1.27), encoded by suz:MS7_0227 or sam:MW2521.
- ATP + Oxaloacetate ⇌ ADP + CO2 + Phosphoenolpyruvate in the cytosol. ATP:oxaloacetate carboxy-lyase (transphosphorylating) (EC 4.1.1.49), encoded by sau:SA1609.
- ATP + ALPHA-D-GLUCOSE ⇌ 6-O-phosphonato-alpha-D-glucopyranose + ADP + H+ in the cytosol. ATP:alpha-D-glucose 6-phosphotransferase (EC 2.7.1.1, 2.7.1.2), encoded by mtim:DIR46_18455 or mnr:ACZ75_24340 or para:BTO02_05230 or bkw:BkAM31D_08240 or suz:MS7_1564 or hee:hmeg3_19115.
- Protein N-pros-phosphohistidine + ALPHA-D-GLUCOSE ⇌ Protein histidine + 6-O-phosphonato-alpha-D-glucopyranose in the cytosol. Protein-N(pai)-phosphohistidine:sugar N(pai)-phosphotransferase (EC 2.7.1.69), encoded by sam:MW0218 or vhl:BME96_14850 or sac:SACOL1457 or sam:MW0163 or suz:MS7_2543.
- Salicin + Protein N-pros-phosphohistidine ⇌ Salicin-6P + Protein histidine in the cytosol. Protein-N(pai)-phosphohistidine:sugar N(pai)-phosphotransferase (EC 2.7.1.69), encoded by vhl:BME96_14850 or sac:SACOL1457.
- Salicin-6P + H2O ⇌ Saligenin + beta-D-Glucose 6-phosphate in the cytosol. Salicin 6-phosphate glucohydrolase (EC 3.2.1.86), encoded by suz:MS7_0256.
- beta-D-Glucose + ATP ⇌ beta-D-Glucose 6-phosphate + ADP + H+ in the cytosol. Glucokinase (EC 2.7.1.1, 2.7.1.2), encoded by mtim:DIR46_18455 or mnr:ACZ75_24340 or para:BTO02_05230 or bkw:BkAM31D_08240 or suz:MS7_1564 or hee:hmeg3_19115.
- Arbutin-6P + H2O ⇌ Quinol + beta-D-Glucose 6-phosphate in the cytosol. Arbutin 6-phosphate glucohydrolase (EC 3.2.1.86), encoded by suz:MS7_0256.
- D-glucose-6-phosphate ⇌ beta-D-Glucose 6-phosphate in the cytosol. Glucose-6-Phosphate Isomerase (EC 5.1.3.15, 5.3.1.9), encoded by eio:H9L01_02140 or sam:MW0844.
- beta-D-Glucose 6-phosphate ⇌ D-fructose-6-phosphate in the cytosol. Glucose-6-Phosphate Isomerase (EC 5.3.1.9), encoded by eio:H9L01_02140 or sam:MW0844.
- Ursin + Protein N-pros-phosphohistidine ⇌ Arbutin-6P + Protein histidine in the cytosol. Protein-N(pai)-phosphohistidine:sugar N(pai)-phosphotransferase (EC 2.7.1.69), encoded by vhl:BME96_14850 or sac:SACOL1457.
- 6-O-phosphonato-alpha-D-glucopyranose ⇌ 6-O-phosphonato-beta-D-fructofuranose in the cytosol. RXN-6182 (EC 5.3.1.9), encoded by eio:H9L01_02140 or sam:MW0844.
- ATP + 6-O-phosphonato-beta-D-fructofuranose ⇌ 1,6-di-O-phosphonato-beta-D-fructofuranose + ADP + H+ in the cytosol. 6-phosphofructokinase (EC 2.7.1.11), encoded by sah:SaurJH1_1789.
- H2O + 1,6-di-O-phosphonato-beta-D-fructofuranose ⇌ Phosphate + 6-O-phosphonato-beta-D-fructofuranose in the cytosol. D-fructose 1,6-diphosphatase (EC 3.1.3.11), encoded by sac:SACOL2527.
- 1,6-di-O-phosphonato-beta-D-fructofuranose ⇌ Glycerone-phosphate + Glyceraldehyde3-phosphate in the cytosol. 1,6-Diphosphofructose aldolase (EC 4.1.2.13), encoded by sau:SA2399 or sau:SA1927.
- Glyceraldehyde3-phosphate ⇌ Glycerone-phosphate in the cytosol. Triosephosphate Isomerase (EC 5.3.1.1), encoded by suz:MS7_0825.
- NAD + Phosphate + Glyceraldehyde3-phosphate ⇌ NADH + H+ + 1,3-Bisphospho-D-glycerate in the cytosol. 3-phosphoglyceraldehyde dehydrogenase (EC 1.2.1.12, 1.2.1.59), encoded by sau:SA0727 or suz:MS7_1694.
- ATP + 3-Phosphoglycerate ⇌ 1,3-Bisphospho-D-glycerate + ADP in the cytosol. 3-PGK (EC 2.7.2.3), encoded by suz:MS7_0824.
- Ethanol + NAD ⇌ Acetaldehyde + NADH + H+ in the cytosol. ALCOHOL-DEHYDROG-RXN (EC 1.1.1.1, 1.1.1.71), encoded by reh:H16_B1699 or bals:HWV54_06770 or sah:SaurJH1_0643 or sau:SA0143.
- H2O + NAD + Acetaldehyde ⇌ NADH + Acetate + 2 H+ in the cytosol. Aldehyde Dehydrogenase, Putative (Aldh) (EC 1.2.1.3, 1.2.1.5), encoded by sau:SA1924 or suz:MS7_0161 or sar:SAR2013.
- ATP + CoA + Acetate → PPi + AMP + Acetyl-CoA + H+ in the cytosol. Acetyl-Coa Synthetase (EC 6.2.1.1), encoded by lok:Loa_02491 or sau:SA2402 or suz:MS7_1739.
- D-Glucose ⇌ beta-D-Glucose in the cytosol. Aldose 1-epimerase (EC 5.1.3.3), encoded by sam:MW2258.
- Glucose-1-phosphate ⇌ D-glucose-6-phosphate in the cytosol. Phosphoglucomutase (EC 5.4.2.2, 5.4.2.5), encoded by sam:MW2411 or salx:SALLE_v1c03860.
- Dihydrolipoamide-E + NAD ⇌ Enzyme N6-(lipoyl)lysine + NADH + H+ in the cytosol. Enzyme N6-(Dihydrolipoyl)Lysine:Nad+ Oxidoreductase; Dihydrolipoyl Dehydrogenase (EC 1.8.1.4), encoded by sam:MW1471 or sau:SA0946.

Genes: seqi:A6J79_07920, sau:SA2204, sah:SaurJH1_0816, suz:MS7_0366, mtim:DIR46_18455, mnr:ACZ75_24340, para:BTO02_05230, bkw:BkAM31D_08240, suz:MS7_1564, hee:hmeg3_19115, sam:MW0978, reh:H16_B1699, bals:HWV54_06770, sah:SaurJH1_0643, sau:SA0143, suz:MS7_1247, sau:SA1132, sah:SaurJH1_1789, sau:SA1924, suz:MS7_0161, sar:SAR2013, sam:MW0218, vhl:BME96_14850, sac:SACOL1457, sam:MW0163, suz:MS7_2543, suz:MS7_0227, sam:MW2521, sau:SA1520, sam:MW2258, lok:Loa_02491, sau:SA2402, suz:MS7_1739, sau:SA0943-1, suz:MS7_2235, sau:SA0944, suz:MS7_2066, sau:SA1860, sam:MW2411, salx:SALLE_v1c03860, suz:MS7_0824, sau:SA0727, suz:MS7_1694, sac:SACOL2527, suz:MS7_0256, suz:MS7_0825, sam:MW1471, sau:SA0946, sau:SA2399, sau:SA1927, sau:SA0731, sau:SA1609, eio:H9L01_02140, sam:MW0844